One subsystem of BtaSBML2964 (kaist-sbml/BtaSBML2964), a genome-scale metabolic model of Homo sapiens: 75 reactions and 48 genes.

reaction | equation | compartment | EC | gene rule | PMID
MAR02472 | H+ + linolenoyl-CoA + NADPH + O2 → (6Z,9Z,12Z,15Z)-octadecatetraenoyl-CoA + 2 H2O + NADP+ | cytosol | 1.14.19.- | FADS2 or FADS1 or FADS3 | -
MAR02475 | (6Z,9Z,12Z,15Z)-octadecatetraenoyl-CoA + H+ + malonyl-CoA → 3-keto-eicosa-8,11,14,17-all-cis-tetraenoyl-CoA + CO2 + CoA | cytosol | 2.3.1.199 | ELOVL5 or ELOVL6 or ELOVL4 or ELOVL7 or ELOVL3 or ELOVL2 or ELOVL1 | 10970790, 10970790
MAR02478 | 3-keto-eicosa-8,11,14,17-all-cis-tetraenoyl-CoA + H+ + NADPH → 3(S)-hydroxy-all-cis-8,11,14,17-eicosatetraenoyl-CoA + NADP+ | cytosol | 1.1.1.330 | HSD17B12 | 10970790, 10970790
MAR02480 | 3(S)-hydroxy-all-cis-8,11,14,17-eicosatetraenoyl-CoA → eicosa-(2E,8Z,11Z,14Z,17Z)-pentaenoyl-CoA + H2O | cytosol | 4.2.1.134 | HIGD2A or HACD1 or HACD3 or HACD2 or HACD4 | 10970790, 10970790
MAR02482 | eicosa-(2E,8Z,11Z,14Z,17Z)-pentaenoyl-CoA + H+ + NADPH → (8Z,11Z,14Z,17Z)-eicosatetraenoyl-CoA + NADP+ | cytosol | 1.3.1.93 | TECR or TECRL | 10970790, 10970790
MAR02484 | (8Z,11Z,14Z,17Z)-eicosatetraenoyl-CoA + H+ + NADPH + O2 → (5Z,8Z,11Z,14Z,17Z)-eicosapentaenoyl-CoA + 2 H2O + NADP+ | cytosol | 1.14.19.- | FADS2 or FADS1 or FADS3 | -
MAR02486 | (5Z,8Z,11Z,14Z,17Z)-eicosapentaenoyl-CoA + H+ + malonyl-CoA → 3-oxo-docosa-7,10,13,16,19-all-cis-pentaenoyl-CoA + CO2 + CoA | cytosol | 2.3.1.199 | ELOVL5 or ELOVL6 or ELOVL4 or ELOVL7 or ELOVL3 or ELOVL2 or ELOVL1 | 10970790, 10970790
MAR02489 | 3-oxo-docosa-7,10,13,16,19-all-cis-pentaenoyl-CoA + H+ + NADPH → 3(S)-hydroxy-docosa-7,10,13,16,19-all-cis-pentaenoyl-CoA + NADP+ | cytosol | 1.1.1.330 | HSD17B12 | 10970790, 10970790
MAR02491 | 3(S)-hydroxy-docosa-7,10,13,16,19-all-cis-pentaenoyl-CoA → 2-trans-7,10,13,16,19-all-cis-docosahexaenoyl-CoA + H2O | cytosol | 4.2.1.134 | HIGD2A or HACD1 or HACD3 or HACD2 or HACD4 | 10970790, 10970790
MAR02493 | 2-trans-7,10,13,16,19-all-cis-docosahexaenoyl-CoA + H+ + NADPH → (7Z,10Z,13Z,16Z,19Z)-docosapentaenoyl-CoA + NADP+ | cytosol | 1.3.1.93 | TECR or TECRL | 10970790, 10970790
MAR02495 | (7Z,10Z,13Z,16Z,19Z)-docosapentaenoyl-CoA + H+ + NADPH + O2 → (4Z,7Z,10Z,13Z,16Z,19Z)-docosahexaenoyl-CoA + 2 H2O + NADP+ | cytosol | - | - | -
MAR02497 | (7Z,10Z,13Z,16Z,19Z)-docosapentaenoyl-CoA + H+ + malonyl-CoA → 3-oxo-tetracosa-9,12,15,18,21-all-cis-pentaenoyl-CoA + CO2 + CoA | cytosol | 2.3.1.199 | ELOVL5 or ELOVL6 or ELOVL4 or ELOVL7 or ELOVL3 or ELOVL2 or ELOVL1 | 10970790, 10970790
MAR02499 | 3-oxo-tetracosa-9,12,15,18,21-all-cis-pentaenoyl-CoA + H+ + NADPH → 3(S)-hydroxy-tetracosa-9,12,15,18,21-all-cis-pentaenoyl-CoA + NADP+ | cytosol | 1.1.1.330 | HSD17B12 | 10970790, 10970790
MAR02501 | 3(S)-hydroxy-tetracosa-9,12,15,18,21-all-cis-pentaenoyl-CoA → 2-trans-9,12,15,18,21-all-cis-tetracosahexaenoyl-CoA + H2O | cytosol | 4.2.1.134 | HIGD2A or HACD1 or HACD3 or HACD2 or HACD4 | 10970790, 10970790
MAR02503 | 2-trans-9,12,15,18,21-all-cis-tetracosahexaenoyl-CoA + H+ + NADPH → (9Z,12Z,15Z,18Z,21Z)-tetracosapentaenoyl-CoA + NADP+ | cytosol | 1.3.1.93 | TECR or TECRL | 10970790, 10970790
MAR02505 | (9Z,12Z,15Z,18Z,21Z)-tetracosapentaenoyl-CoA + H+ + NADH + O2 → (6Z,9Z,12Z,15Z,18Z,21Z)-tetracosahexaenoyl-CoA + 2 H2O + NAD+ | cytosol | 1.14.19.3 | FADS2 or FADS1 or FADS3 | -
MAR02515 | (8Z,11Z,14Z,17Z)-eicosatetraenoyl-CoA + H+ + malonyl-CoA → 3-oxo-docosa-10,13,16,19-all-cis-tetraenoyl-CoA + CO2 + CoA | cytosol | 2.3.1.199 | ELOVL5 or ELOVL6 or ELOVL4 or ELOVL7 or ELOVL3 or ELOVL2 or ELOVL1 | 10970790, 10970790
MAR02516 | 3-oxo-docosa-10,13,16,19-all-cis-tetraenoyl-CoA + H+ + NADPH → 3(S)-hydroxy-docosa-10,13,16,19-all-cis-tetraenoyl-CoA + NADP+ | cytosol | 1.1.1.330 | HSD17B12 | 10970790, 10970790
MAR02518 | 3(S)-hydroxy-docosa-10,13,16,19-all-cis-tetraenoyl-CoA → H2O + trans,cis,cis,cis,cis-2,10,13,16,19-docosapentaenoyl-CoA | cytosol | 4.2.1.134 | HIGD2A or HACD1 or HACD3 or HACD2 or HACD4 | 10970790, 10970790
MAR02520 | H+ + NADPH + trans,cis,cis,cis,cis-2,10,13,16,19-docosapentaenoyl-CoA → 10,13,16,19-docosatetraenoyl-CoA + NADP+ | cytosol | 1.3.1.93 | TECR or TECRL | 10970790, 10970790
MAR02522 | 10,13,16,19-docosatetraenoyl-CoA + H+ + malonyl-CoA → 3-oxo-tetracosa-12,15,18,21-all-cis-tetraenoyl-CoA + CO2 + CoA | cytosol | 2.3.1.199 | ELOVL5 or ELOVL6 or ELOVL4 or ELOVL7 or ELOVL3 or ELOVL2 or ELOVL1 | 10970790, 10970790
MAR02524 | 3-oxo-tetracosa-12,15,18,21-all-cis-tetraenoyl-CoA + H+ + NADPH → 3(S)-hydroxy-tetracosa-12,15,18,21-all-cis-tetraenoyl-CoA + NADP+ | cytosol | 1.1.1.330 | HSD17B12 | 10970790, 10970790
MAR02526 | 3(S)-hydroxy-tetracosa-12,15,18,21-all-cis-tetraenoyl-CoA → H2O + trans,cis,cis,cis,cis-2,12,15,18,21-tetracosapentaenoyl-CoA | cytosol | 4.2.1.134 | HIGD2A or HACD1 or HACD3 or HACD2 or HACD4 | 10970790, 10970790
MAR02528 | H+ + NADPH + trans,cis,cis,cis,cis-2,12,15,18,21-tetracosapentaenoyl-CoA → 12,15,18,21-tetracosatetraenoyl-CoA + NADP+ | cytosol | 1.3.1.93 | TECR or TECRL | 10970790, 10970790
MAR02510 | (6Z,9Z,12Z,15Z,18Z,21Z)-tetracosahexaenoyl-CoA + O2 → delta2-THA-CoA + H2O2 | peroxisome | 1.3.3.6 | ACOX1 or ACOX3 | 11734209, 11734209
MAR02511 | delta2-THA-CoA + H2O → 3-hydroxy-THA-CoA | peroxisome | 4.2.1.17 | EHHADH or ECI2 or ECI1 or HADHA | 11734209, 11734209
MAR02512 | 3-hydroxy-THA-CoA + NAD+ → 3-keto-THA-CoA + H+ + NADH | peroxisome | 1.1.1.35, 1.1.1.211 | HSD17B4 or ACAA1 or EHHADH | 11734209, 11734209
(4Z,7Z,10Z,13Z,16Z,19Z)-docosahexaenoyl-CoA:acetyl-CoA C-acyltransferase | 3-keto-THA-CoA + CoA → (4Z,7Z,10Z,13Z,16Z,19Z)-docosahexaenoyl-CoA + acetyl-CoA | peroxisome | 2.3.1.16 | MYO5B or ACAA1 | 11734209, 11734209
MAR02530 | H+ + linolenoyl-CoA + malonyl-CoA → 3-oxoeicosa-cis,cis,cis-11,14,17-trienoyl-CoA + CO2 + CoA | cytosol | 2.3.1.199 | ELOVL5 or ELOVL6 or ELOVL4 or ELOVL7 or ELOVL3 or ELOVL2 or ELOVL1 | 10970790, 10970790
MAR02533 | 3-oxoeicosa-cis,cis,cis-11,14,17-trienoyl-CoA + H+ + NADPH → (3S)-hydroxy-eicosa-cis,cis,cis-11,14,17-trienoyl-CoA + NADP+ | cytosol | 1.1.1.330 | HSD17B12 | 10970790, 10970790
MAR02535 | (3S)-hydroxy-eicosa-cis,cis,cis-11,14,17-trienoyl-CoA → H2O + trans,cis,cis,cis-2,11,14,17-eicosatetraenoyl-CoA | cytosol | 4.2.1.134 | HIGD2A or HACD1 or HACD3 or HACD2 or HACD4 | 10970790, 10970790
MAR02537 | H+ + NADPH + trans,cis,cis,cis-2,11,14,17-eicosatetraenoyl-CoA → (11Z,14Z,17Z)-eicosatrienoyl-CoA + NADP+ | cytosol | 1.3.1.93 | TECR or TECRL | 10970790, 10970790
MAR02540 | (11Z,14Z,17Z)-eicosatrienoyl-CoA + H+ + malonyl-CoA → 3-oxo-docosa-13,16,19-all-cis-trienoyl-CoA + CO2 + CoA | cytosol | 2.3.1.199 | ELOVL5 or ELOVL6 or ELOVL4 or ELOVL7 or ELOVL3 or ELOVL2 or ELOVL1 | 10970790, 10970790
MAR02541 | 3-oxo-docosa-13,16,19-all-cis-trienoyl-CoA + H+ + NADPH → 3(S)-hydroxy-docosa-13,16,19-all-cis-trienoyl-CoA + NADP+ | cytosol | 1.1.1.330 | HSD17B12 | 10970790, 10970790
MAR02542 | 3(S)-hydroxy-docosa-13,16,19-all-cis-trienoyl-CoA → H2O + trans,cis,cis,cis-2,13,16,19-docosatetraenoyl-CoA | cytosol | 4.2.1.134 | HIGD2A or HACD1 or HACD3 or HACD2 or HACD4 | 10970790, 10970790
MAR02543 | H+ + NADPH + trans,cis,cis,cis-2,13,16,19-docosatetraenoyl-CoA → 13,16,19-docosatrienoyl-CoA + NADP+ | cytosol | 1.3.1.93 | TECR or TECRL | 10970790, 10970790
MAR02544 | EPA + O2 → 5(S)-HpEPE | cytosol | 1.13.11.34 | ALOX5 | 10617998
MAR02545 | 5(S)-HEPE + H2O ⇌ 5(S)-HpEPE + 2 H+ | cytosol | - | - | 6330066
MAR02549 | 5(S)-HpEPE ⇌ H2O + leukotriene A5 | cytosol | - | - | 8847485
MAR02550 | H2O + leukotriene A5 → 5,12-dihydroxy-(6E)-LTB5 | cytosol | - | - | 8847485
MAR02551 | H2O + leukotriene A5 ⇌ leukotriene B5 | cytosol | 3.3.2.6 | LTA4H | 6330066, 6096400
MAR02553 | H+ + leukotriene B5 + NADPH + O2 → 20-hydroxy-LTB5 + H2O + NADP+ | cytosol | 1.14.13.30 | CYP4F2 or CYP4F22 or CYP4F3 [LOC100295883] | 8847485
MAR02552 | GSH + leukotriene A5 ⇌ leukotriene C5 | cytosol | 4.4.1.20 | LTC4S | 6096400, 6330066
MAR02556 | H2O + leukotriene C5 ⇌ glutamate + leukotriene D5 | cytosol | 2.3.2.2 | GGT7 or GGT6 or GGT5 or GGT1 | 6096400, 6330066
MAR02546 | 5(S)-HEPE + NADP+ ⇌ 5-oxo-EPE + H+ + NADPH | cytosol | 1.1.1.184 | CBR1 or CBR3 or DHRS4 | 8847485
MAR02548 | 5(S)-HEPE + NADP+ ⇌ 5-oxo-EPE + H+ + NADPH | peroxisome | 1.1.1.184 | CBR1 or CBR3 or DHRS4 | 8847485
MAR02555 | H+ + leukotriene B5 + NADPH + O2 → 20-hydroxy-LTB5 + H2O + NADP+ | endoplasmic reticulum | 1.14.13.30 | CYP4F2 or CYP4F22 or CYP4F3 [LOC100295883] | 8847485
MAR02557 | EPA + O2 → 15(R)-HpEPE | cytosol | 1.14.99.1 | PTGS1 or PTGS2 | 11034610
MAR02558 | 15(R)-HpEPE → 15(S)-HpEPE | cytosol | - | - | -
MAR02559 | 15(S)-HEPE + H2O ⇌ 15(S)-HpEPE + 2 H+ | cytosol | - | - | 11034610
MAR02560 | 15(R)-HEPE + H2O ⇌ 15(R)-HpEPE + 2 H+ | cytosol | - | - | -
MAR02561 | 15(R)-HEPE + O2 → 5(S),6(S)-epoxy-15(R)-HEPE + H2O | cytosol | 1.13.11.34 | ALOX5 | -
MAR02562 | 5(S),6(S)-epoxy-15(R)-HEPE + H2O → 15-epi-lipoxin B5 | cytosol | 3.3.2.9, 3.3.2.10 | EPHX2 or EPHX1 | 11034610
MAR02563 | 5(S),6(S)-epoxy-15(R)-HEPE + H2O → 15-epi-lipoxin A5 | cytosol | 3.3.2.9, 3.3.2.10 | EPHX2 or EPHX1 | 11034610
MAR02565 | EPA + O2 → 5(S)-HpEPE | nucleus | 1.13.11.34 | ALOX5 | 10617998
MAR02566 | EPA + O2 → 15(R)-HpEPE | nucleus | 1.14.99.1 | PTGS1 or PTGS2 | 11034610
MAR02567 | 15(R)-HEPE + H2O ⇌ 15(R)-HpEPE + 2 H+ | nucleus | - | - | -
MAR02568 | 15(R)-HEPE + O2 → 5(S),6(S)-epoxy-15(R)-HEPE + H2O | nucleus | 1.13.11.34 | ALOX5 | 11034610
MAR02570 | EPA + O2 → 15(R)-HpEPE | endoplasmic reticulum | 1.14.99.1 | PTGS1 or PTGS2 | 11034610
MAR02571 | 15(R)-HEPE + H2O ⇌ 15(R)-HpEPE + 2 H+ | endoplasmic reticulum | - | - | -
MAR02572 | 15(R)-HEPE + O2 → 5(S),6(S)-epoxy-15(R)-HEPE + H2O | endoplasmic reticulum | 1.13.11.34 | ALOX5 | 11034610
MAR02573 | 5(S),6(S)-epoxy-15(R)-HEPE + H2O → 15-epi-lipoxin A5 | endoplasmic reticulum | 3.3.2.9, 3.3.2.10 | EPHX2 or EPHX1 | 11034610
MAR02574 | 5(S),6(S)-epoxy-15(R)-HEPE + H2O → 15-epi-lipoxin B5 | endoplasmic reticulum | 3.3.2.9, 3.3.2.10 | EPHX2 or EPHX1 | 11034610
MAR02576 | EPA + O2 → 15(R)-HpEPE | peroxisome | 1.14.99.1 | PTGS1 or PTGS2 | 11034610
MAR02577 | 15(R)-HEPE + H2O ⇌ 15(R)-HpEPE + 2 H+ | peroxisome | - | - | -
MAR02578 | 15(R)-HEPE + O2 → 5(S),6(S)-epoxy-15(R)-HEPE + H2O | peroxisome | 1.13.11.34 | ALOX5 | -
MAR02579 | 5(S),6(S)-epoxy-15(R)-HEPE + H2O → 15-epi-lipoxin A5 | peroxisome | 3.3.2.9, 3.3.2.10 | EPHX2 or EPHX1 | 11034610
MAR02580 | 5(S),6(S)-epoxy-15(R)-HEPE + H2O → 15-epi-lipoxin B5 | peroxisome | 3.3.2.9, 3.3.2.10 | EPHX2 or EPHX1 | 11034610
MAR02581 | EPA + H+ + NADPH + 2 O2 → H2O + NADP+ + PGH3 | cytosol | 1.14.99.1 | PTGS1 or PTGS2 or TBCB | -
MAR02583 | PGH3 ⇌ prostaglandin E3 | cytosol | 5.3.99.3 | PTGES3 or PTGES or PTGES2 | 12234478
MAR02582 | EPA + H+ + NADPH + 2 O2 → H2O + NADP+ + PGH3 | nucleus | 1.14.99.1 | PTGS1 or PTGS2 or TBCB | -
MAR02584 | PGH3 ⇌ prostaglandin E3 | nucleus | 5.3.99.3 | PTGES3 or PTGES or PTGES2 | 12234478
MAR02586 | (18R)-HEPE + O2 → 5,6-epoxy,(18R)-HEPE + H2O | cytosol | 1.13.11.34 | ALOX5 | -
MAR02587 | 5,12,18R-TriHEPE ⇌ 5,6-epoxy,(18R)-HEPE + H2O | cytosol | - | - | 11034610
MAR02588 | (18R)-hydroxy-(5Z,8Z,11Z,14Z,16E)-eicosapentaenoic acid + O2 ⇌ 5,6-epoxy,(18R)-HEPE + H2O | cytosol | 1.13.11.34 | ALOX5 | 11034610

Genes: FADS2, FADS1, FADS3, ELOVL5, ELOVL6, ELOVL4, ELOVL7, ELOVL3, ELOVL2, ELOVL1, HSD17B12, HIGD2A, HACD1, HACD3, HACD2, HACD4, TECR, TECRL, ACOX1, ACOX3, EHHADH, ECI2, ECI1, HADHA, HSD17B4, ACAA1, MYO5B, ALOX5, CBR1, CBR3, DHRS4, LTA4H, LTC4S, CYP4F2, CYP4F22, CYP4F3, GGT7, GGT6, GGT5, GGT1, PTGS1, PTGS2, EPHX2, EPHX1, TBCB, PTGES3, PTGES, PTGES2

Subsystem: Omega-3 fatty acid metabolism